Ascorbate and aldarate metabolism in Pseudomonas stutzeri CCUG 29243
Subsystem of AGORA2 Pseudomonas stutzeri CCUG 29243, a genome-scale metabolic model of Pseudomonas stutzeri CCUG 29243, version 2.01. It holds 4 reactions and 4 genes.
Reactions are grouped by the subsystem they have in other AGORA2 strains.

reaction | equation | compartment | EC | gene rule | PMID
GALCTD: galactarate dehydratase | D-Galactarate => 5-Dehydro-4-deoxy-D-glucarate + H2O | cytoplasm | 4.2.1.42 | A458_RS23715 | -
D4DGCDi: 5-Dehydro-4-deoxy-D-glucarate hydro-lyase (decarboxylating), irreversible | 5-Dehydro-4-deoxy-D-glucarate + H+ => 2,5-Dioxopentanoate + CO2 + H2O | cytoplasm | - | A458_RS23700 | -
GLCRD: glucarate dehydratase | D-glucarate(2-) => 5-Dehydro-4-deoxy-D-glucarate + H2O | cytoplasm | 4.2.1.40 | A458_RS23710 or A458_RS23695 | -
GLCRHL: D-glucarate hydro-lyase | D-glucarate(2-) => 2-Dehydro-3-deoxy-D-glucarate + H2O | cytoplasm | 4.2.1.40 | A458_RS23695 or A458_RS23710 | -

Genes: A458_RS23700, A458_RS23715, A458_RS23710, A458_RS23695